# Cardiolipin Biosynthesis CL(a-13:0/i-20:0/i-21:0/a-17:0) (SMP0048105, PW049011)

Organism: Homo sapiens
Category: Disease

## Summary
Cardiolipin (CL) is an important component of the inner mitochondrial membrane where it constitutes about 20% of the total lipid composition. It is essential for the optimal function of numerous enzymes that are involved in mitochondrial energy metabolism. (Wikipedia) Cardiolipin biosynthesis occurs mainly in the mitochondria, but there also exists an alternative synthesis route for CDP-diacylglycerol that takes place in the endoplasmic reticulum. This second route may supplement this pathway. All membrane-localized enzymes are coloured dark green in the image. First, dihydroxyacetone phosphate (or glycerone phosphate) from glycolysis is used by the cytosolic enzyme glycerol-3-phosphate dehydrogenase [NAD(+)] to synthesize sn-glycerol 3-phosphate. Second, the mitochondrial outer membrane enzyme glycerol-3-phosphate acyltransferase esterifies an acyl-group to the sn-1 position of sn-glycerol 3-phosphate to form 1-acyl-sn-glycerol 3-phosphate (lysophosphatidic acid or LPA). Third, the enzyme 1-acyl-sn-glycerol-3-phosphate acyltransferase converts LPA into phosphatidic acid (PA or 1,2-diacyl-sn-glycerol 3-phosphate) by esterifying an acyl-group to the sn-2 position of the glycerol backbone. PA is then transferred to the inner mitochondrial membrane to continue cardiolipin synthesis. Fourth, magnesium-dependent phosphatidate cytidylyltransferase catalyzes the conversion of PA into CDP-diacylglycerol. Fifth, CDP-diacylglycerol--glycerol-3-phosphate 3-phosphatidyltransferase synthesizes phosphatidylglycerophosphate (PGP). Sixth, phosphatidylglycerophosphatase and protein-tyrosine phosphatase dephosphorylates PGP to form phosphatidylglycerol (PG). Last, cardiolipin synthase catalyzes the synthesis of cardiolipin by transferring a phosphatidyl group from a second CDP-diacylglycerol to PG. It requires a divalent metal cation cofactor. Newly synthesized cardiolipins undergo remodeling, a process carried out by the enzyme tafazzin. A mutated tafazzin gene disrupts this post-synthetic remodeling and causes Barth syndrome (BTHS), an X-linked human disease (PMID: 16973164). BTHS patients seem to lack acyl specificity and consequently, many potential cardiolipin species can exist (PMID: 16226238).

## Reactions and transport
1. NADH + Dihydroxyacetone phosphate + Hydrogen Ion => NAD + Glycerol 3-phosphate; catalyst: Glycerol-3-phosphate dehydrogenase [NAD(+)], cytoplasmic (GPD1)
2. Anteisotridecanoyl-CoA + Glycerol 3-phosphate => Coenzyme A + LPA(a-13:0/0:0); catalyst: Glycerol-3-phosphate acyltransferase 1, mitochondrial (GPAM)
3. LPA(a-13:0/0:0) + Isoeicosanoyl-CoA => Coenzyme A + PA(a-13:0/i-20:0); catalyst: 1-acyl-sn-glycerol-3-phosphate acyltransferase epsilon (AGPAT5)
4. Cytidine triphosphate + PA(a-13:0/i-20:0) => CDP-DG(a-13:0/i-20:0) + Pyrophosphate; catalyst: Phosphatidate cytidylyltransferase 2 (CDS2); EC 2.7.7.41
5. CDP-DG(a-13:0/i-20:0) + Glycerol 3-phosphate => Cytidine monophosphate + PGP(a-13:0/i-20:0); catalyst: CDP-diacylglycerol--glycerol-3-phosphate 3-phosphatidyltransferase, mitochondrial (PGS1); EC 2.7.8.5
6. Water + PGP(a-13:0/i-20:0) => PG(a-13:0/i-20:0) + Phosphate; catalyst: Phosphatidylglycerophosphatase and protein-tyrosine phosphatase 1 (PTPMT1)
7. CDP-DG(i-21:0/a-17:0) + PG(a-13:0/i-20:0) => Cytidine monophosphate + CL(a-13:0/i-20:0/i-21:0/a-17:0); catalyst: Cardiolipin synthase (CRLS1)

## Linked pathways
Glycolysis via Dihydroxyacetone phosphate

## Proteins
Phosphatidate cytidylyltransferase 2 (CDS2, O95674); Cardiolipin synthase (CRLS1, Q9UJA2); CDP-diacylglycerol--glycerol-3-phosphate 3-phosphatidyltransferase, mitochondrial (PGS1, Q32NB8); Glycerol-3-phosphate acyltransferase 1, mitochondrial (GPAM, Q9HCL2); Glycerol-3-phosphate dehydrogenase [NAD(+)], cytoplasmic (GPD1, P21695); Phosphatidylglycerophosphatase and protein-tyrosine phosphatase 1 (PTPMT1, Q8WUK0); 1-acyl-sn-glycerol-3-phosphate acyltransferase epsilon (AGPAT5, Q9NUQ2)

## Metabolites
Anteisotridecanoyl-CoA; CDP-DG(a-13:0/i-20:0); CDP-DG(i-21:0/a-17:0); CL(a-13:0/i-20:0/i-21:0/a-17:0); Coenzyme A; Cytidine monophosphate; Cytidine triphosphate; Dihydroxyacetone phosphate; Glycerol 3-phosphate; Hydrogen Ion; Isoeicosanoyl-CoA; LPA(a-13:0/0:0); NAD; NADH; PA(a-13:0/i-20:0); PG(a-13:0/i-20:0); PGP(a-13:0/i-20:0); Phosphate; Pyrophosphate; Water

## References
PMID 16678169, PMID 21173190, PMID 22409430, PMID 18238778, PMID 16460752, PMID 24549054, PMID 7772607, PMID 14702039, PMID 17974005